One subsystem of ZS_bin_16_pep (JianfengLiu1/Biohydrogen_GEMs_iMeta), a genome-scale metabolic model of an organism or community that the file does not name: 3 reactions and 2 genes.
The model file names no subsystems; reactions are grouped by the subsystem or pathway that their identifiers have in BiGG, VMH, KEGG or MetaCyc, so a group may be only a fragment of its pathway.

1. GDPDPKE
   ATP + GTP + 6 H+ => AMP + PppGpp  (cytosol)
   Genes: ZS_bin_16_GM000322

2. GDTPR
   H2O + PppGpp => 8 H+ + Phosphate + Guanosine 3',5'-bis(diphosphate)  (cytosol)
   Genes: ZS_bin_16_GM000322

3. Nucleoside diphosphate kinase  ATPIDP, EC 2.7.4.6
   ATP + IDP <=> ADP + ITP  (cytosol)
   Genes: ZS_bin_16_GM000607

Subsystem: Purine metabolism